One subsystem of 2026.10 (emmamglass/ProbioticsAndWomensHealth), a genome-scale metabolic model of Thermoactinomyces vulgaris: 8 reactions and 16 genes.
The model file names no subsystems; reactions are grouped by the subsystem or pathway that their identifiers have in BiGG, VMH, KEGG or MetaCyc, so a group may be only a fragment of its pathway.
Identifiers like psyo:PB01_01875 are KEGG genes, often of other species, which seem to stand in for this genome's matching genes.

reaction | equation | compartment | EC | gene rule | PMID
Udp-N-Acetylmuramoyl-L-Alanyl-D-Glutamyl-L-Lysine:Alanyl-D-Alanine Ligase (Adp-Forming) | UDP-N-acetylmuramoyl-L-alanyl-D-glutamyl-L-lysine + ATP + Ala-Ala ⇌ UDP-N-acetylmuramoyl-L-alanyl-D-glutamyl-L-lysyl-D-alanyl-D-alanine + ADP + Phosphate + H+ | cytosol | 6.3.2.10 | psyo:PB01_01875 or lgy:T479_09385 or hmo:HM1_1592 or dsf:UWK_01734 or lyb:C3943_19730 or halk:CUU95_12670 or tvu:AB849_009480 or slac:SKTS_14590 or spos:DV702_09960 or tvu:AB849_010925 | -
Undecaprenyl-diphosphate phosphohydrolase | Bactoprenyl diphosphate + H2O → Undecaprenylphosphate + Phosphate + 2 H+ | cytosol | 3.6.1.27 | lfb:C1X05_11535 or tvu:AB849_001585 | -
Udpmurac(Oyl-L-Ala-D-Gamma-Glu-L-Lys-D-Ala-D-Ala):Undecaprenyl-Phosphate Phospho-N-Acetylmuramoyl-Pentapeptide-Transferase | UDPMurAc(oyl-L-Ala-D-gamma-Glu-L-Lys-D-Ala-D-Ala) + Undecaprenylphosphate ⇌ MurAc(oyl-L-Ala-D-gamma-Glu-L-Lys-D-Ala-D-Ala)-diphospho- undecaprenol + UMP | cytosol | 2.7.8.13 | tvu:AB849_009485 | -
Udp-N-Acetylmuramoyl-L-Alanyl-Gamma-D-Glutamyl-Meso-2,6-Diaminopimeloyl-D-Alanyl-D-Alanine:Undecaprenyl-Phosphate Phospho-N-Acetylmuramoyl-Pentapeptide-Transferase | Undecaprenylphosphate + UDP-N-acetylmuramoyl-L-alanyl-D-glutamyl-6-carboxy-L-lysyl-D-alanyl- D-alanine ⇌ UMP + Undecaprenyl-diphospho-N-acetylmuramoyl-L-alanyl-D-glutamyl-meso-2-6-diaminopimeloyl-D-alanyl-D-alanine | cytosol | 2.7.8.13 | tvu:AB849_009485 | -
Udp-N-Acetyl-D-Glucosamine:Undecaprenyl-Diphospho-N-Acetylmuramoyl-L-Alanyl-Gamma-D-Glutamyl-Meso-2,6-Diaminopimeloyl-D-Alanyl-D-Alanine 4-Beta-N-Acetylglucosaminlytransferase | Undecaprenyl-diphospho-N-acetylmuramoyl-L-alanyl-D-glutamyl-meso-2-6-diaminopimeloyl-D-alanyl-D-alanine + UDP-N-acetylglucosamine ⇌ Undecaprenyl-diphospho-N-acetylmuramoyl--N-acetylglucosamine-L-ala-D-glu-meso-2-6-diaminopimeloyl-D-ala-D-ala + UDP | cytosol | 2.4.1.227 | tvu:AB849_006320 or lxy:O159_16300 or tvu:AB849_009500 | -
Udp-N-Acetyl-D-Glucosamine:N-Acetyl-Alpha-D-Muramyl(Oyl-L-Ala-Gamma-D-Glu-L-Lys-D-Ala-D-Ala)-Diphosphoundecaprenol 4-Beta-N-Acetylglucosaminlytransferase | MurAc(oyl-L-Ala-D-gamma-Glu-L-Lys-D-Ala-D-Ala)-diphospho- undecaprenol + UDP-N-acetylglucosamine ⇌ Undecaprenyl-diphospho-N-acetylmuramoyl-(N-acetylglucosamine)-L-alanyl-gamma-D-glutamyl-L-lysyl-D-alanyl-D-alanine + UDP | cytosol | 2.4.1.227 | tvu:AB849_006320 or lxy:O159_16300 or tvu:AB849_009500 | -
UDP-N-acetylmuramoyl-L-alanyl-D-glutamate:L-lysine ligase | ATP + L-Lysine + UDP-N-acetylmuramoyl-L-alanyl-D-glutamate → UDP-N-acetylmuramoyl-L-alanyl-gamma-D-glutamyl-L-lysine + ADP + Phosphate + H+ | cytosol | 6.3.2.7 | - | -
UDP-N-acetylmuramoyl-L-alanyl-D-glutamyl-L-lysine:alanyl-D-alanine | UDP-N-acetylmuramoyl-L-alanyl-gamma-D-glutamyl-L-lysine + ATP + Ala-Ala → UDPMurAc(oyl-L-Ala-D-gamma-Glu-L-Lys-D-Ala-D-Ala) + ADP + Phosphate + H+ | cytosol | 6.3.2.10 | - | -

Genes: psyo:PB01_01875, lgy:T479_09385, hmo:HM1_1592, dsf:UWK_01734, lyb:C3943_19730, halk:CUU95_12670, tvu:AB849_009480, slac:SKTS_14590, spos:DV702_09960, tvu:AB849_010925, tvu:AB849_006320, lxy:O159_16300, tvu:AB849_009500, lfb:C1X05_11535, tvu:AB849_001585, tvu:AB849_009485

Subsystem: Peptidoglycan biosynthesis